SRR9220546.asm1 (Gibbons-Lab/2021_microbiome_course_data): Phenylalanine, tyrosine and tryptophan biosynthesis
Organism: an organism or community that the file does not name
4 reactions and 4 genes.
The model file names no subsystems; reactions are grouped by the subsystem or pathway that their identifiers have in BiGG, VMH, KEGG or MetaCyc, so a group may be only a fragment of its pathway.

1. Anthranilate synthase 2, EC 4.1.3.27
   Chorismate + Ammonium -> Anthranilate + H2O + H+ + Pyruvate  (cytosol)
   Genes: k141_129_22 or k141_129_23 or (k141_129_22 and k141_129_23)

2. L-Arogenate hydro-lyase, EC 4.2.1.51, 4.2.1.91
   L-Arogenate -> CO2 + H2O + L-Phenylalanine  (cytosol)
   Genes: k141_76_30

3. Quinate dehydrogenase  NADP
   Nicotinamide adenine dinucleotide phosphate + Quinate <-> 3-Dehydroquinate + H+ + Nicotinamide adenine dinucleotide phosphate - reduced  (cytosol)
   Genes: k141_28_7

4. SKDH_1
   3-Dehydroshikimate + H+ + Nicotinamide adenine dinucleotide - reduced -> Nicotinamide adenine dinucleotide + Shikimate  (cytosol)
   Genes: k141_28_7